One subsystem of AGORA2 Streptococcus mutans 5DC8, a genome-scale metabolic model of Streptococcus mutans 5DC8, version 2.01: 25 reactions and 30 genes.

reaction | equation | compartment | EC | gene rule | PMID
homoserine O-trans-acetylase | Acetyl-CoA + L-homoserine <-> O-Acetyl-L-homoserine + CoA | cytosol | 2.3.1.31 | D816_RS06765 | -
O-acetylhomoserine (thiol)-lyase | O-Acetyl-L-homoserine + Hydrogen sulfide -> Acetate + H+ + L-homocysteine | cytosol | 2.5.1.49 | WP_002262176.1 or D816_RS04530 | -
O-Acetyl-L-homoserine acetate-lyase | O-Acetyl-L-homoserine + Reduced thioredoxin + thiosulfate(2-) <-> Acetate + H+ + L-homocysteine + Sulfite + Oxidized thioredoxin | cytosol | 2.5.1.49 | D816_RS04530 or WP_002262176.1 | -
cysteine synthase (Thiosulfate) | O-Acetyl-L-serine + Reduced thioredoxin + thiosulfate(2-) <-> Acetate + L-cysteine + H+ + Sulfite + Oxidized thioredoxin | cytosol | 2.5.1.47 | D816_RS07510 | -
Cysteine Desulfhydrase | L-cysteine + H2O -> Hydrogen sulfide + Ammonium + Pyruvate | cytosol | 4.4.1.1 | WP_032497620.1 or D816_RS03210 | -
cysteine synthase | O-Acetyl-L-serine + Hydrogen sulfide -> Acetate + L-cysteine + H+ | cytosol | 2.5.1.47 | D816_RS07510 | -
O-Acetyl-L-homoserine succinate-lyase (adding cysteine) | O-Acetyl-L-homoserine + L-cysteine -> Acetate + L-cystathionine + H+ | cytosol | 2.5.1.48 | WP_002262596.1 or D816_RS02315 | -
cystathionine b-lyase | L-cystathionine + H2O -> L-homocysteine + Ammonium + Pyruvate | cytosol | 4.4.1.8 | D816_RS03210 or WP_032497620.1 | -
Adenosylhomocysteinase | S-Adenosyl-L-homocysteine + H2O <-> Adenosine + L-homocysteine | cytosol | 3.3.1.1 | WP_002268947.1 or WP_002265790.1 | -
homocysteine S-methyltransferase | S-Adenosyl-L-methionine + L-homocysteine -> S-Adenosyl-L-homocysteine + H+ + L-methionine | cytosol | 2.1.1.10 | mmuM [WP_002264316.1] or D816_RS05525 | -
Methyltransferase | 5 Methyltetrahydropteroyltri L glutamate + S-Adenosyl-L-homocysteine + H+ <-> S-Adenosyl-L-methionine + Tetrahydropteroyltri L glutamate | cytosol | 2.1.1.- | WP_002263061.1 or WP_002266236.1 or D816_RS03160 or D816_RS05855 | -
S-adenosyl-L-methionine:S-adenosyl-L-methionine 3-amino-3-carboxypropyltransferase | 3 S-Adenosyl-L-methionine <-> 3 5-Methylthioadenosine + 4 H+ + Nicotianamine | cytosol | - | D816_RS07510 | -
S-adenosylhomocysteine nucleosidase reversible | S-Adenosyl-L-homocysteine + H2O <-> Adenine + S-Ribosyl-L-homocysteine | cytosol | 3.2.2.9 | D816_RS02515 and D816_RS02515 | -
S-ribosylhomocysteine cleavage enzyme | S-Ribosyl-L-homocysteine -> 4,5-dihydroxy-2,3-pentanedione + L-homocysteine | cytosol | 4.4.1.21 | WP_002263047.1 or D816_RS07605 | -
Homocysteine Methyltransferase | L-homocysteine + S-Methyl-L-methionine -> H+ + 2 L-methionine | cytosol | 2.1.1.10 | D816_RS05525 or mmuM [WP_002264316.1] | -
Methionine Adenosyltransferase | ATP + H2O + L-methionine -> S-Adenosyl-L-methionine + phosphate + Diphosphate | cytosol | 2.5.1.6 | D816_RS02775 or D816_RS02780 or WP_002279828.1 | -
L-methionine-S-oxide reductase, reversible | L-Methionine Sulfoxide + Reduced thioredoxin <-> H2O + L-methionine + Oxidized thioredoxin | cytosol | 1.8.4.13, 1.8.4.14 | D816_RS02560 | -
5 methyltetrahydropteroyltriglutamate homocysteine S methyltransferase | 5 Methyltetrahydropteroyltri L glutamate + L-homocysteine -> L-methionine + Tetrahydropteroyltri L glutamate | cytosol | 2.1.1.14 | WP_002266236.1 or WP_002263061.1 or D816_RS05855 or D816_RS03160 | -
3-sulfolactate bisulfite-lyase | 3-Sulfolactate <-> H+ + Pyruvate + Sulfite | cytosol | - | D816_RS02650 or WP_002262786.1 | -
O-succinylhomoserine lyase reversible | L-cysteine + O-Succinyl-L-homoserine <-> L-cystathionine + H+ + Succinate | cytosol | 4.2.99.9 | D816_RS02315 or WP_002262596.1 | -
O-succinylhomoserine lyase (H2S), irreversible | Hydrogen sulfide + O-Succinyl-L-homoserine -> H+ + L-homocysteine + Succinate | cytosol | 4.2.99.9 | D816_RS04530 | -
homoserine O-succinyltransferase | L-homoserine + Succinyl-CoA -> CoA + O-Succinyl-L-homoserine | cytosol | 2.3.1.46 | D816_RS03255 or WP_002263079.1 | -
O-succinylhomoserine lyase (elimination) | H2O + O-Succinyl-L-homoserine -> 2-Oxobutanoate + H+ + Ammonium + Succinate | cytosol | - | WP_002262596.1 or D816_RS02315 | -
3-Mercaptolactate:NAD+ Oxidoreductase | 3-Mercaptolactate + NAD+ <-> H+ + 3-mercaptopyruvate + NADH | cytosol | 1.1.1.27 | I6L88_RS03870 [WP_002262228.1] or D816_RS04790 | -
Serine acetyltransferase (EC 2.3.1.30) | Acetyl-CoA + L-serine -> O-Acetyl-L-serine + CoA | cytosol | 2.3.1.30 | D816_RS08925 | -

Subsystem: Methionine and cysteine metabolism